# Biosynthesis of secondary metabolites - Trachemys scripta elegans (red-eared slider) (part 3 of 3)
KEGG pathway tst01110
Organism: Trachemys scripta elegans (red-eared slider) (Eukaryotes > Animals > Reptiles > Testudines)
The steps and any description are KEGG's general ones. This genome's genes are matched to them by orthology.

## Further reactions
  Glutaryl-CoA <=> Crotonoyl-CoA. Glutaryl-CoA + Electron-transferring flavoprotein <=> Crotonoyl-CoA + Reduced electron-transferring flavoprotein + CO2 (R02488, EC 1.3.8.6). Catalysed by glutaryl-CoA dehydrogenase: GCDH (117888888).
  L-2-Aminoadipate 6-semialdehyde <=> N6-(L-1,3-Dicarboxypropyl)-L-lysine. N6-(L-1,3-Dicarboxypropyl)-L-lysine + NAD+ + H2O <=> L-Glutamate + L-2-Aminoadipate 6-semialdehyde + NADH + H+ (R02313, EC 1.5.1.9). Catalysed by alpha-aminoadipic semialdehyde synthase: AASS (117876370).
  N6-(L-1,3-Dicarboxypropyl)-L-lysine <=> L-Lysine. N6-(L-1,3-Dicarboxypropyl)-L-lysine + NADP+ + H2O <=> L-Lysine + 2-Oxoglutarate + NADPH + H+ (R00716, EC 1.5.1.8). Catalysed by alpha-aminoadipic semialdehyde synthase: AASS.
  L-2-Aminoadipate <=> L-2-Aminoadipate 6-semialdehyde. L-2-Aminoadipate 6-semialdehyde + NAD+ + H2O <=> L-2-Aminoadipate + NADH + H+ (R03102, EC 1.2.1.31). Catalysed by aldehyde dehydrogenase family 7 member A1: ALDH7A1.
  L-2-Aminoadipate <=> L-2-Aminoadipate 6-semialdehyde. L-2-Aminoadipate 6-semialdehyde + NADP+ + H2O <=> L-2-Aminoadipate + NADPH + H+ (R03103, EC 1.2.1.31). Catalysed by aldehyde dehydrogenase family 7 member A1: ALDH7A1.
  Cephalosporin C <=> (7R)-7-(5-Carboxy-5-oxopentanoyl)aminocephalosporinate. Cephalosporin C + H2O + Oxygen <=> (7R)-7-(5-Carboxy-5-oxopentanoyl)aminocephalosporinate + Ammonia + Hydrogen peroxide (R07400, EC 1.4.3.3). Catalysed by D-amino-acid oxidase: DAO (117887919).
  S-Adenosyl-L-methionine <=> S-Adenosylmethioninamine. S-Adenosyl-L-methionine + H+ <=> S-Adenosylmethioninamine + CO2 (R00178, EC 4.1.1.50). Catalysed by S-adenosylmethionine decarboxylase: AMD1 (117875028).
  L-Arginine <=> Urea + L-Ornithine. L-Arginine + H2O <=> L-Ornithine + Urea (R00551, EC 3.5.3.1). Catalysed by arginase: ARG1 (117874936), ARG2 (117876881).
  L-Arginine <=> L-Citrulline. 2 L-Arginine + 4 Oxygen + 3 NADPH + 3 H+ <=> 2 Nitric oxide + 2 L-Citrulline + 3 NADP+ + 4 H2O (R00557, EC 1.14.13.39). Catalysed by nitric-oxide synthase, brain: NOS1 (117888179); nitric-oxide synthase, inducible: NOS2 (117867669); nitric-oxide synthase, endothelial: NOS3 (117871954).
  Propanoyl-CoA <=> (S)-Methylmalonyl-CoA. ATP + Propanoyl-CoA + HCO3- <=> ADP + Orthophosphate + (S)-Methylmalonyl-CoA (R01859, EC 6.4.1.3). Catalysed by propionyl-CoA carboxylase alpha subunit: PCCA (117870828); propionyl-CoA carboxylase beta subunit: PCCB (117882576).
  Isocitrate <=> 2-Oxoglutarate. Isocitrate + NAD+ <=> 2-Oxoglutarate + CO2 + NADH + H+ (R00709, EC 1.1.1.41). Catalysed by isocitrate dehydrogenase (NAD+): IDH3B (117878126), IDH3A (117883855).
  Isocitrate <=> Oxalosuccinate. Isocitrate + NADP+ <=> Oxalosuccinate + NADPH + H+ (R01899, EC 1.1.1.42). Catalysed by isocitrate dehydrogenase: IDH2 (117883767), IDH1 (117884833).
  Oxalosuccinate <=> 2-Oxoglutarate. Oxalosuccinate <=> 2-Oxoglutarate + CO2 (R00268, EC 1.1.1.42). Catalysed by isocitrate dehydrogenase: IDH2, IDH1.
  (S)-Malate <=> Fumarate. (S)-Malate <=> Fumarate + H2O (R01082, EC 4.2.1.2). Catalysed by fumarate hydratase, class II: FH (117872683).
  D-Glucose 1-phosphate <=> alpha-D-Glucose 6-phosphate (R00959, EC 5.4.2.2). Catalysed by phosphoglucomutase: PGM1 (117881221); phosphoglucomutase / phosphopentomutase: PGM2 (117878029).
  alpha-D-Glucose 6-phosphate <=> beta-D-Glucose 6-phosphate (R02739, EC 5.3.1.9). Catalysed by glucose-6-phosphate isomerase: GPI (117886494).
  beta-D-Glucose 6-phosphate <=> D-Glucono-1,5-lactone 6-phosphate. beta-D-Glucose 6-phosphate + NADP+ <=> D-Glucono-1,5-lactone 6-phosphate + NADPH + H+ (R02736, EC 1.1.1.363, 1.1.1.49). Catalysed by hexose-6-phosphate dehydrogenase: H6PD (117867793).
  D-Glucono-1,5-lactone 6-phosphate <=> 6-Phospho-D-gluconate. D-Glucono-1,5-lactone 6-phosphate + H2O <=> 6-Phospho-D-gluconate (R02035, EC 3.1.1.31). Catalysed by 6-phosphogluconolactonase: PGLS (117888539); hexose-6-phosphate dehydrogenase: H6PD.
  6-Phospho-D-gluconate <=> D-Ribulose 5-phosphate. 6-Phospho-D-gluconate + NADP+ <=> D-Ribulose 5-phosphate + CO2 + NADPH + H+ (R01528, EC 1.1.1.44). Catalysed by 6-phosphogluconate dehydrogenase: PGD (117867960).
  6-Phospho-D-gluconate <=> D-Ribulose 5-phosphate. 6-Phospho-D-gluconate + NAD+ <=> D-Ribulose 5-phosphate + CO2 + NADH + H+ (R10221, EC 1.1.1.343). Catalysed by 6-phosphogluconate dehydrogenase: PGD.
  alpha-D-Glucose 6-phosphate <=> beta-D-Fructose 6-phosphate (R02740, EC 5.3.1.9). Catalysed by glucose-6-phosphate isomerase: GPI.
  alpha-D-Glucose 6-phosphate <=> D-Fructose 6-phosphate (R13199, EC 5.3.1.9). Catalysed by glucose-6-phosphate isomerase: GPI.
  D-Glucose 1-phosphate <=> D-Glucose 6-phosphate (R08639, EC 5.4.2.2). Catalysed by phosphoglucomutase: PGM1.
  D-Glucose 6-phosphate <=> D-Glucose. ATP + D-Glucose <=> ADP + D-Glucose 6-phosphate (R00299, EC 2.7.1.1, 2.7.1.2). Catalysed by hexokinase: HK2 (117872900), HKDC1 (117880821), HK1 (117880822); glucokinase: GCK (117872865).
  D-Glucono-1,5-lactone <=> D-Gluconic acid. D-Glucono-1,5-lactone + H2O <=> D-Gluconic acid (R01519, EC 3.1.1.17). Catalysed by gluconolactonase: 117870589, 117870611.
  D-Gluconic acid <=> 6-Phospho-D-gluconate. ATP + D-Gluconic acid <=> ADP + 6-Phospho-D-gluconate (R01737, EC 2.7.1.12). Catalysed by gluconokinase: IDNK (117879306).
  D-Glucose 6-phosphate <=> D-Glucose. D-Glucose 6-phosphate + H2O <=> D-Glucose + Orthophosphate (R00303, EC 3.1.3.9). Catalysed by glucose-6-phosphatase: 117869133, 117869134, 117869211, G6PC3 (117869249), G6PC2 (117885034).
  D-Glucose 6-phosphate <=> D-Fructose 6-phosphate (R00771, EC 5.3.1.9). Catalysed by glucose-6-phosphate isomerase: GPI.
  D-Glucose 6-phosphate <=> 1D-myo-Inositol 3-phosphate (R07324, EC 5.5.1.4). Catalysed by myo-inositol-1-phosphate synthase: ISYNA1 (117869032).
  1D-myo-Inositol 3-phosphate <=> myo-Inositol. 1D-myo-Inositol 3-phosphate + H2O <=> myo-Inositol + Orthophosphate (R01187, EC 3.1.3.25). Catalysed by myo-inositol-1(or 4)-monophosphatase: IMPA2 (117873338), IMPA1 (117873616).
  Starch <=> D-Glucose 1-phosphate. Starch + Orthophosphate <=> Amylose + D-Glucose 1-phosphate (R02111, EC 2.4.1.1). Catalysed by glycogen phosphorylase: PYGB (117874109), PYGL (117876078), PYGM (117880488); glycogen debranching enzyme: AGL (117882211).
  Starch <=> Maltose + Dextrin. Starch <=> Dextrin + Maltose (R02112, EC 3.2.1.1). Catalysed by alpha-amylase: 117882301, 117882302.
  Maltodextrin <=> Maltose. Maltodextrin + H2O <=> Maltose (R11262, EC 3.2.1.1). Catalysed by alpha-amylase: 117882301, 117882302.
  alpha,alpha-Trehalose <=> D-Glucose. alpha,alpha-Trehalose + H2O <=> 2 D-Glucose (R00010, EC 3.2.1.28). Catalysed by alpha,alpha-trehalase: TREH (117868672).
  Succinate <=> Succinyl-CoA. GTP + Succinate + CoA <=> GDP + Orthophosphate + Succinyl-CoA (R00432, EC 6.2.1.4). Catalysed by succinyl-CoA synthetase alpha subunit: SUCLG1 (117877780); succinyl-CoA synthetase beta subunit: SUCLA2 (117870965), SUCLG2 (117880063).
  Succinate <=> Succinyl-CoA. ITP + Succinate + CoA <=> IDP + Orthophosphate + Succinyl-CoA (R00727, EC 6.2.1.4). Catalysed by succinyl-CoA synthetase alpha subunit: SUCLG1; succinyl-CoA synthetase beta subunit: SUCLA2, SUCLG2.
  Succinate <=> Fumarate. Quinone + Succinate <=> Hydroquinone + Fumarate (R02164, EC 1.3.5.1). Catalysed by succinate dehydrogenase (ubiquinone) flavoprotein subunit: SDHA (117872682); succinate dehydrogenase (ubiquinone) iron-sulfur subunit: SDHB (117867977); succinate dehydrogenase (ubiquinone) cytochrome b560 subunit: SDHC (117869573).
  L-Threonine <=> Glycine. L-Threonine <=> Glycine + Acetaldehyde (R00751, EC 4.1.2.48). Catalysed by threonine aldolase: 117887760.
  L-Threonine <=> 2-Oxobutanoate. L-Threonine <=> 2-Oxobutanoate + Ammonia (R00996, EC 4.3.1.19). Catalysed by threonine dehydratase: 117879994; L-serine/L-threonine ammonia-lyase: SDSL, 117888329.
  Fe-coproporphyrin III <=> Coproporphyrin III. Fe-coproporphyrin III + 2 H+ <=> Coproporphyrin III + Fe2+ (R11329, EC 4.99.1.9). Catalysed by protoporphyrin/coproporphyrin ferrochelatase: FECH.
  Aminofructose 6-phosphate <=> Iminoerythrose 4-phosphate. Aminofructose 6-phosphate + D-Ribose 5-phosphate <=> Iminoerythrose 4-phosphate + Sedoheptulose 7-phosphate (R06590, EC 2.2.1.1). Catalysed by transketolase: TKT.
  Cadaverine <=> 5-Aminopentanal. Cadaverine + H2O + Oxygen <=> 5-Aminopentanal + Ammonia + Hydrogen peroxide (R06740, EC 1.4.3.21). Catalysed by primary-amine oxidase: 117869342, 117869343, 117869448.
  AMP <=> ADP. ADP + H2O <=> AMP + Orthophosphate (R00122, EC 3.6.1.5). Catalysed by apyrase: ENTPD8, 117867263, ENTPD3, ENTPD1, 117889439.
  AMP <=> ADP. ATP + AMP <=> 2 ADP (R00127, EC 2.7.4.3). Catalysed by adenylate kinase: AK8 (117867141), AK2 (117868274), 117873713, AK7 (117876162), AK5 (117881412), AK4 (117881626), 117888715, AK1 (117889517); adenylate kinase: AK6 (117879004); adenylate/nucleoside-diphosphate kinase: AK9.
  AMP <=> IMP. AMP + H2O <=> IMP + Ammonia (R00181, EC 3.5.4.6). Catalysed by AMP deaminase: AMPD2 (117876048), AMPD1 (117876528), AMPD3 (117877179).
  IMP <=> 1-(5'-Phosphoribosyl)-5-formamido-4-imidazolecarboxamide. IMP + H2O <=> 1-(5'-Phosphoribosyl)-5-formamido-4-imidazolecarboxamide (R01127, EC 3.5.4.10). Catalysed by phosphoribosylaminoimidazolecarboxamide formyltransferase / IMP cyclohydrolase: ATIC (117884931).
  IMP <=> Xanthosine 5'-phosphate. IMP + NAD+ + H2O <=> Xanthosine 5'-phosphate + NADH + H+ (R01130, EC 1.1.1.205). Catalysed by IMP dehydrogenase: IMPDH1 (117873718), IMPDH2 (117880409).
  Xanthosine 5'-phosphate <=> Xanthine. Xanthosine 5'-phosphate + Diphosphate <=> Xanthine + 5-Phospho-alpha-D-ribose 1-diphosphate (R02142, EC 2.4.2.8). Catalysed by hypoxanthine phosphoribosyltransferase: 117886750.
  Xanthosine 5'-phosphate <=> Xanthosine. Xanthosine 5'-phosphate + H2O <=> Xanthosine + Orthophosphate (R02719, EC 3.1.3.5). Catalysed by 5'-nucleotidase: NT5C1A (117868319), 117872813, 117872815, 117875323, 117877314, 117879124, NT5C2 (117880252), NT5M (117883978), NT5C (117887314); 5'-nucleotidase: NT5E (117875132).
  Xanthosine <=> Xanthine. Xanthosine + Orthophosphate <=> Xanthine + alpha-D-Ribose 1-phosphate (R02297, EC 2.4.2.1). Catalysed by purine-nucleoside phosphorylase: PNP (117885340).
  AMP <=> ADP. Nucleoside triphosphate + AMP <=> NDP + ADP (R00333, EC 2.7.4.10). Catalysed by nucleoside-triphosphate--adenylate kinase: AK3 (117878697).
  L-Asparagine <=> L-Aspartate. L-Asparagine + H2O <=> L-Aspartate + Ammonia (R00485, EC 3.5.1.1). Catalysed by L-asparaginase / beta-aspartyl-peptidase: ASRGL1 (117875183), 117875202.
  Sulfate <=> Adenylyl sulfate. ATP + Sulfate <=> Diphosphate + Adenylyl sulfate (R00529, EC 2.7.7.4). Catalysed by 3'-phosphoadenosine 5'-phosphosulfate synthase: PAPSS1 (117878054), PAPSS2 (117879811).
  L-Asparagine <=> L-Aspartate. ATP + L-Aspartate + L-Glutamine + H2O <=> AMP + Diphosphate + L-Asparagine + L-Glutamate (R00578, EC 6.3.5.4). Catalysed by asparagine synthase (glutamine-hydrolysing): ASNS (117872241).
  N-Acetylornithine <=> L-Ornithine. N-Acetylornithine + H2O <=> Acetate + L-Ornithine (R00669, EC 3.5.1.14). Catalysed by aminoacylase: ACY1 (117880489).
  (S)-Lactate <=> Pyruvate. (S)-Lactate + NAD+ <=> Pyruvate + NADH + H+ (R00703, EC 1.1.1.27). Catalysed by L-lactate dehydrogenase: 117877272, LDHB (117883428).
  Ethanol <=> Acetaldehyde. Ethanol + NADP+ <=> Acetaldehyde + NADPH + H+ (R00746, EC 1.1.1.2). Catalysed by alcohol dehydrogenase (NADP+): AKR1A1 (117881801).
  Ethanol <=> Acetaldehyde. Ethanol + NAD+ <=> Acetaldehyde + NADH + H+ (R00754, EC 1.1.1.1). Catalysed by S-(hydroxymethyl)glutathione dehydrogenase / alcohol dehydrogenase: 117877948; alcohol dehydrogenase 1/7: 117877852, 117877929.
  5-Phosphoribosylamine <=> 5-Phospho-alpha-D-ribose 1-diphosphate. 5-Phosphoribosylamine + Diphosphate + L-Glutamate <=> L-Glutamine + 5-Phospho-alpha-D-ribose 1-diphosphate + H2O (R01072, EC 2.4.2.14). Catalysed by amidophosphoribosyltransferase: PPAT (117878025).
  L-Leucine <=> 4-Methyl-2-oxopentanoate. L-Leucine + 2-Oxoglutarate <=> 4-Methyl-2-oxopentanoate + L-Glutamate (R01090, EC 2.6.1.42). Catalysed by branched-chain amino acid aminotransferase: BCAT1, BCAT2.
  Butanoyl-CoA <=> Crotonoyl-CoA. Butanoyl-CoA + FAD <=> FADH2 + Crotonoyl-CoA (R01175, EC 1.3.3.6, 1.3.8.1, 1.3.8.7). Catalysed by acyl-CoA oxidase: ACOX3, ACOX1; butyryl-CoA dehydrogenase: ACADS (117888139); acyl-CoA dehydrogenase: ACADM (117881429); short-chain 2-methylacyl-CoA dehydrogenase: ACADSB (117881058).
  alpha-D-Glucose <=> beta-D-Glucose (R01602, EC 5.1.3.3). Catalysed by aldose 1-epimerase: GALM (117874101).
  beta-D-Glucose <=> beta-D-Glucose 6-phosphate. ATP + beta-D-Glucose <=> ADP + beta-D-Glucose 6-phosphate (R01600, EC 2.7.1.1, 2.7.1.2). Catalysed by hexokinase: HK2, HKDC1, HK1; glucokinase: GCK.
  beta-D-Glucose <=> beta-D-Glucose 6-phosphate. beta-D-Glucose + ADP <=> beta-D-Glucose 6-phosphate + AMP (R09086, EC 2.7.1.147). Catalysed by ADP-dependent glucokinase: ADPGK (117883709).
  alpha-D-Glucose <=> alpha-D-Glucose 6-phosphate. ATP + alpha-D-Glucose <=> ADP + alpha-D-Glucose 6-phosphate (R01786, EC 2.7.1.1, 2.7.1.2). Catalysed by hexokinase: HK2, HKDC1, HK1; glucokinase: GCK.
  (S)-3-Hydroxybutanoyl-CoA <=> Acetoacetyl-CoA. (S)-3-Hydroxybutanoyl-CoA + NAD+ <=> Acetoacetyl-CoA + NADH + H+ (R01975, EC 1.1.1.35). Catalysed by 3-hydroxyacyl-CoA dehydrogenase: HADH (117878224); enoyl-CoA hydratase / 3-hydroxyacyl-CoA dehydrogenase / 3,2-trans-enoyl-CoA isomerase: EHHADH (117882621).
  2-Hexaprenyl-3-methyl-5-hydroxy-6-methoxy-1,4-benzoquinone <=> Ubiquinone-6. 2-Hexaprenyl-3-methyl-5-hydroxy-6-methoxy-1,4-benzoquinone + S-Adenosyl-L-methionine <=> Ubiquinone-6 + S-Adenosyl-L-homocysteine (R02175, EC 2.1.1.64). Catalysed by polyprenyldihydroxybenzoate methyltransferase / 3-demethylubiquinol 3-O-methyltransferase: COQ3.
  Bilirubin <=> Bilirubin beta-diglucuronide. 2 UDP-glucuronate + Bilirubin <=> 2 UDP + Bilirubin beta-diglucuronide (R02389, EC 2.4.1.17). Catalysed by glucuronosyltransferase: 117878009, 117884789.
  Bilirubin beta-diglucuronide <=> D-Urobilinogen. Bilirubin beta-diglucuronide + 2 H2O + 3 Reduced acceptor <=> D-Urobilinogen + 2 D-Glucuronate + 3 Acceptor (R04979, EC 3.2.1.31). Catalysed by beta-glucuronidase: GUSB (117867506).
  Bilirubin <=> Biliverdin. Bilirubin + NAD+ <=> Biliverdin + NADH + H+ (R02391, EC 1.3.1.24). Catalysed by biliverdin reductase: BLVRA (117872616); biliverdin reductase / flavin reductase: BLVRB (117888630).
  Bilirubin <=> Biliverdin. Bilirubin + NADP+ <=> Biliverdin + NADPH + H+ (R02393, EC 1.3.1.24). Catalysed by biliverdin reductase: BLVRA; biliverdin reductase / flavin reductase: BLVRB.
  Prunasin <=> Mandelonitrile. Prunasin + H2O <=> Mandelonitrile + D-Glucose (R02558, EC 3.2.1.21). Catalysed by beta-glucosidase: 117868218; beta-glucosidase: 117877571.
  Long-chain acyl-CoA <=> Long-chain fatty acid. Long-chain acyl-CoA + H2O <=> Long-chain fatty acid + CoA (R09450, EC 3.1.2.2). Catalysed by acyl-coenzyme A thioesterase 1/2/4: 117876774, 117876804, 117876805; acyl-coenzyme A thioesterase THEM4: 117869640; acyl-coenzyme A thioesterase 7: ACOT7 (117867834).
  Long-chain acyl-CoA <=> Long-chain alcohol. Long-chain acyl-CoA + 2 NADPH + 2 H+ <=> Long-chain alcohol + 2 NADP+ + CoA (R10104, EC 1.2.1.84). Catalysed by alcohol-forming fatty acyl-CoA reductase: FAR1 (117877149), FAR2 (117884329).
  Prunasin <=> Amygdalin. Prunasin + D-Glucose <=> Amygdalin + H2O (R02985, EC 3.2.1.21). Catalysed by beta-glucosidase: 117868218; beta-glucosidase: 117877571.
  (S)-3-Hydroxybutanoyl-CoA <=> Crotonoyl-CoA. (S)-3-Hydroxybutanoyl-CoA <=> Crotonoyl-CoA + H2O (R03026, EC 4.2.1.17). Catalysed by enoyl-CoA hydratase: ECHS1 (117880473); enoyl-CoA hydratase / 3-hydroxyacyl-CoA dehydrogenase / 3,2-trans-enoyl-CoA isomerase: EHHADH; enoyl-CoA hydratase / long-chain 3-hydroxyacyl-CoA dehydrogenase: HADHA (117875458).
  (S)-2-Methylbutanoyl-CoA <=> 2-Methylbut-2-enoyl-CoA. (S)-2-Methylbutanoyl-CoA + Acceptor <=> 2-Methylbut-2-enoyl-CoA + Reduced acceptor (R03172, EC 1.3.8.1, 1.3.8.5, 1.3.8.7). Catalysed by butyryl-CoA dehydrogenase: ACADS; acyl-CoA dehydrogenase: ACADM; short-chain 2-methylacyl-CoA dehydrogenase: ACADSB.
  Links (S)-2-Methylbutanoyl-CoA and CoA. (S)-2-Methylbutanoyl-CoA + Enzyme N6-(dihydrolipoyl)lysine <=> CoA + [Dihydrolipoyllysine-residue (2-methylpropanoyl)transferase] S-(2-methylbutanoyl)dihydrolipoyllysine (R03174, EC 2.3.1.168). Catalysed by 2-oxoisovalerate dehydrogenase E2 component (dihydrolipoyl transacylase): DBT (117882141).
  Lathosterol <=> 5alpha-Cholest-8-en-3beta-ol (R03353, EC 5.3.3.5). Catalysed by cholestenol Delta-isomerase: EBP.
  Calcidiol <=> Vitamin D3. Calcidiol + [Oxidized NADPH---hemoprotein reductase] + H2O <=> Vitamin D3 + [Reduced NADPH---hemoprotein reductase] + Oxygen (R03611, EC 1.14.14.24). Catalysed by vitamin D 25-hydroxylase: 117877234.
  5-Phosphoribosylamine <=> 5'-Phosphoribosylglycinamide. ATP + 5-Phosphoribosylamine + Glycine <=> ADP + Orthophosphate + 5'-Phosphoribosylglycinamide (R04144, EC 6.3.4.13). Catalysed by phosphoribosylamine--glycine ligase / phosphoribosylglycinamide formyltransferase / phosphoribosylformylglycinamidine cyclo-ligase: 117867212, 117867315.
  5'-Phosphoribosylglycinamide <=> 5'-Phosphoribosyl-N-formylglycinamide. 10-Formyltetrahydrofolate + 5'-Phosphoribosylglycinamide <=> Tetrahydrofolate + 5'-Phosphoribosyl-N-formylglycinamide (R04325, EC 2.1.2.2). Catalysed by phosphoribosylamine--glycine ligase / phosphoribosylglycinamide formyltransferase / phosphoribosylformylglycinamidine cyclo-ligase: 117867212, 117867315.
  5'-Phosphoribosyl-N-formylglycinamide <=> 2-(Formamido)-N1-(5'-phosphoribosyl)acetamidine. ATP + 5'-Phosphoribosyl-N-formylglycinamide + L-Glutamine + H2O <=> ADP + Orthophosphate + 2-(Formamido)-N1-(5'-phosphoribosyl)acetamidine + L-Glutamate (R04463, EC 6.3.5.3). Catalysed by phosphoribosylformylglycinamidine synthase: PFAS (117870066).
  2-(Formamido)-N1-(5'-phosphoribosyl)acetamidine <=> Aminoimidazole ribotide. ATP + 2-(Formamido)-N1-(5'-phosphoribosyl)acetamidine <=> ADP + Orthophosphate + Aminoimidazole ribotide (R04208, EC 6.3.3.1). Catalysed by phosphoribosylamine--glycine ligase / phosphoribosylglycinamide formyltransferase / phosphoribosylformylglycinamidine cyclo-ligase: 117867212, 117867315.
  1-(5-Phospho-D-ribosyl)-5-amino-4-imidazolecarboxylate <=> Aminoimidazole ribotide. 1-(5-Phospho-D-ribosyl)-5-amino-4-imidazolecarboxylate <=> Aminoimidazole ribotide + CO2 (R04209, EC 4.1.1.21). Catalysed by phosphoribosylaminoimidazole carboxylase / phosphoribosylaminoimidazole-succinocarboxamide synthase: PAICS (117877973), 117878023.
  1-(5-Phospho-D-ribosyl)-5-amino-4-imidazolecarboxylate <=> 1-(5'-Phosphoribosyl)-5-amino-4-(N-succinocarboxamide)-imidazole. ATP + 1-(5-Phospho-D-ribosyl)-5-amino-4-imidazolecarboxylate + L-Aspartate <=> ADP + Orthophosphate + 1-(5'-Phosphoribosyl)-5-amino-4-(N-succinocarboxamide)-imidazole (R04591, EC 6.3.2.6). Catalysed by phosphoribosylaminoimidazole carboxylase / phosphoribosylaminoimidazole-succinocarboxamide synthase: PAICS, 117878023.
  1-(5'-Phosphoribosyl)-5-amino-4-(N-succinocarboxamide)-imidazole <=> 1-(5'-Phosphoribosyl)-5-amino-4-imidazolecarboxamide. 1-(5'-Phosphoribosyl)-5-amino-4-(N-succinocarboxamide)-imidazole <=> Fumarate + 1-(5'-Phosphoribosyl)-5-amino-4-imidazolecarboxamide (R04559, EC 4.3.2.2). Catalysed by adenylosuccinate lyase: ADSL (117880152).
  1-(5'-Phosphoribosyl)-5-amino-4-imidazolecarboxamide <=> 1-(5'-Phosphoribosyl)-5-formamido-4-imidazolecarboxamide. 10-Formyltetrahydrofolate + 1-(5'-Phosphoribosyl)-5-amino-4-imidazolecarboxamide <=> Tetrahydrofolate + 1-(5'-Phosphoribosyl)-5-formamido-4-imidazolecarboxamide (R04560, EC 2.1.2.3). Catalysed by phosphoribosylaminoimidazolecarboxamide formyltransferase / IMP cyclohydrolase: ATIC.
  (2S,3S)-3-Hydroxy-2-methylbutanoyl-CoA <=> 2-Methylacetoacetyl-CoA. (2S,3S)-3-Hydroxy-2-methylbutanoyl-CoA + NAD+ <=> 2-Methylacetoacetyl-CoA + NADH + H+ (R04203, EC 1.1.1.35). Catalysed by 3-hydroxyacyl-CoA dehydrogenase: HADH; enoyl-CoA hydratase / 3-hydroxyacyl-CoA dehydrogenase / 3,2-trans-enoyl-CoA isomerase: EHHADH.
  (2S,3S)-3-Hydroxy-2-methylbutanoyl-CoA <=> 2-Methylbut-2-enoyl-CoA. (2S,3S)-3-Hydroxy-2-methylbutanoyl-CoA <=> 2-Methylbut-2-enoyl-CoA + H2O (R04204, EC 4.2.1.17). Catalysed by enoyl-CoA hydratase: ECHS1; enoyl-CoA hydratase / 3-hydroxyacyl-CoA dehydrogenase / 3,2-trans-enoyl-CoA isomerase: EHHADH; enoyl-CoA hydratase / long-chain 3-hydroxyacyl-CoA dehydrogenase: HADHA.
  Lathosterol <=> 7-Dehydrocholesterol. Lathosterol + 2 Ferrocytochrome b5 + Oxygen + 2 H+ <=> 7-Dehydrocholesterol + 2 Ferricytochrome b5 + 2 H2O (R07215, EC 1.14.19.20). Catalysed by Delta7-sterol 5-desaturase: SC5D.
  1,7-Dimethylxanthine <=> 5-Acetylamino-6-formylamino-3-methyluracil (R07940, EC 2.3.1.5). Catalysed by arylamine N-acetyltransferase: 117886635, 117886745.
  1,7-Dimethylxanthine <=> 1,7-Dimethyluric acid. 1,7-Dimethylxanthine + Oxygen + H2O <=> 1,7-Dimethyluric acid + Hydrogen peroxide (R07977, EC 1.17.3.2). Catalysed by xanthine dehydrogenase/oxidase: XDH (117874524).
  alpha-D-Glucose <=> alpha-D-Glucose 6-phosphate. alpha-D-Glucose + ADP <=> alpha-D-Glucose 6-phosphate + AMP (R09085, EC 2.7.1.147). Catalysed by ADP-dependent glucokinase: ADPGK.
  Very-long-chain (3R)-3-hydroxyacyl-CoA <=> Very-long-chain 3-oxoacyl-CoA. Very-long-chain (3R)-3-hydroxyacyl-CoA + NADP+ <=> Very-long-chain 3-oxoacyl-CoA + NADPH + H+ (R10826, EC 1.1.1.330). Catalysed by 17beta-estradiol 17-dehydrogenase / very-long-chain 3-oxoacyl-CoA reductase: HSD17B12 (117876490).
  Very-long-chain (3R)-3-hydroxyacyl-CoA <=> Very-long-chain trans-2,3-dehydroacyl-CoA. Very-long-chain (3R)-3-hydroxyacyl-CoA <=> Very-long-chain trans-2,3-dehydroacyl-CoA + H2O (R10827, EC 4.2.1.134). Catalysed by very-long-chain (3R)-3-hydroxyacyl-CoA dehydratase: HACD1 (117872161), HACD4 (117879345), HACD3 (117883566), HACD2 (117884738).
  Very-long-chain trans-2,3-dehydroacyl-CoA <=> Very-long-chain acyl-CoA. Very-long-chain acyl-CoA + NADP+ <=> Very-long-chain trans-2,3-dehydroacyl-CoA + NADPH + H+ (R10828, EC 1.3.1.93). Catalysed by very-long-chain enoyl-CoA reductase: 117881252, TECR (117888503).
  UDP-glucose <=> D-Glucose 1-phosphate. UDP-glucose + H2O <=> UMP + D-Glucose 1-phosphate (R00287, EC 3.6.1.9). Catalysed by ectonucleotide pyrophosphatase/phosphodiesterase family member 1/3: ENPP1 (117874933), ENPP3 (117874934).
  UDP-glucose <=> D-Glucose 1-phosphate. UTP + D-Glucose 1-phosphate <=> Diphosphate + UDP-glucose (R00289, EC 2.7.7.9). Catalysed by UTP--glucose-1-phosphate uridylyltransferase: UGP2 (117874264).
  UDP-glucose <=> Amylose. UDP-glucose + Amylose <=> UDP + Amylose (R00292, EC 2.4.1.11). Catalysed by glycogen synthase: GYS2 (117883434); glycogenin: GYG2 (117870366), GYG1 (117882647).
  D-Fructose <=> D-Fructose 6-phosphate. ATP + D-Fructose <=> ADP + D-Fructose 6-phosphate (R00760, EC 2.7.1.1). Catalysed by hexokinase: HK2, HKDC1, HK1.
  Sucrose <=> D-Fructose. Sucrose + H2O <=> D-Fructose + D-Glucose (R00801, EC 3.2.1.20). Catalysed by alpha-glucosidase: 117875522; maltase-glucoamylase: SI (117882729); lysosomal alpha-glucosidase: 117883591, GAA (117887707); neutral alpha-glucosidase C: GANC (117876795).
  (S)-3-Methyl-2-oxopentanoic acid + Enzyme N6-(lipoyl)lysine <=> [Dihydrolipoyllysine-residue (2-methylpropanoyl)transferase] S-(2-methylbutanoyl)dihydrolipoyllysine + CO2 (R04225, EC 1.2.4.4). Catalysed by 2-oxoisovalerate dehydrogenase E1 component subunit beta: BCKDHB (117875151).
  Episterol + 2 Ferrocytochrome b5 + Oxygen + 2 H+ <=> 5,7,24(28)-Ergostatrienol + 2 Ferricytochrome b5 + 2 H2O (R07505). Catalysed by Delta7-sterol 5-desaturase: SC5D.
  Enzyme N6-(dihydrolipoyl)lysine + NAD+ <=> Enzyme N6-(lipoyl)lysine + NADH + H+ (R07618, EC 1.8.1.4). Catalysed by dihydrolipoyl dehydrogenase: DLD.

## Other genes on the map
  PDHX (117877011): dihydrolipoamide dehydrogenase-binding protein of pyruvate dehydrogenase complex [K13997]
  BPNT2 (117873505): Golgi-resident adenosine 3',5'-bisphosphate 3'-phosphatase isoform X1 [K15759; EC 3.1.3.7]

## Modules complete in this genome
  C5 isoprenoid biosynthesis, mevalonate pathway (M00095)
  Heme biosynthesis, animals and fungi, glycine => heme (M00868)
